Chloroalkane and chloroalkene degradation in Megasphaera micronuciformis (metagenomic species pangenome msp_1325)
Subsystem of Gut microbiome atlas model msp_1325, a genome-scale metabolic model of Megasphaera micronuciformis (metagenomic species pangenome msp_1325). It holds 5 reactions.
The model file names no subsystems; reactions are grouped by the subsystem or pathway that their identifiers have in BiGG, VMH, KEGG or MetaCyc, so a group may be only a fragment of its pathway.

1. rxn03552, EC 1.2.1.3
   H2O + 3-Chloroallyl aldehyde => 3 H+ + trans-3-Chloroacrylic acid  (cytosol)

2. rxn03597, EC 1.1.99.8
   Pyrroloquinoline-quinone + 2-Chloroethanol => PQQH2 + 2-Chloroethanal  (cytosol)

3. Chloroacetaldehyde:NAD+ oxidoreductase, EC 1.2.1.3
   H2O + NAD + 2-Chloroethanal => NADH + 2 H+ + Chloroacetic acid  (cytosol)

4. rxn06890, EC 1.2.1.3
   H2O + cis-3-Chloroallyl aldehyde => 3 H+ + cis-3-Chloroacrylic acid  (cytosol)

5. rxn06926, EC 1.18.6.1
   H2O + ATP + H+ + Ethyne + Reducedferredoxin <=> ADP + Phosphate + Ethylene + Oxidizedferredoxin  (cytosol)